Pathway: Biosynthesis of secondary metabolites - Tepidimonas taiwanensis (part 2 of 2)
KEGG pathway ttw01110
Organism: Tepidimonas taiwanensis (Prokaryotes > Bacteria > Betaproteobacteria > Tepidimonas)
The steps and any description are KEGG's general ones. This genome's genes are matched to them by orthology.

Further reactions:
* L-Methionine <=> S-Adenosyl-L-methionine. Orthophosphate + Diphosphate + S-Adenosyl-L-methionine <=> ATP + L-Methionine + H2O (R00177, EC 2.5.1.6). Catalysed by S-adenosylmethionine synthetase: metK (LCC91_10295).
* L-Serine <=> O-Acetyl-L-serine. L-Serine + Acetyl-CoA <=> O-Acetyl-L-serine + CoA (R00586, EC 2.3.1.30). Catalysed by serine O-acetyltransferase: cysE (LCC91_07055).
* Prephenate <=> L-Arogenate. Oxaloacetate + L-Arogenate <=> L-Aspartate + Prephenate (R01731, EC 2.6.1.57). Catalysed by aromatic-amino-acid transaminase: LCC91_05495.
* L-Arogenate <=> L-Phenylalanine. L-Arogenate <=> L-Phenylalanine + H2O + CO2 (R00691, EC 4.2.1.51). Catalysed by chorismate mutase / prephenate dehydratase: pheA.
* L-Glutamate + L-Cysteine => gamma-L-Glutamyl-L-cysteine. ATP + L-Glutamate + L-Cysteine <=> ADP + Orthophosphate + gamma-L-Glutamyl-L-cysteine (R00894, EC 6.3.2.2). Catalysed by glutamate---cysteine ligase: gshA (LCC91_00655).
* trans,trans-Farnesyl diphosphate <=> di-trans,poly-cis-Undecaprenyl diphosphate. trans,trans-Farnesyl diphosphate + 8 Isopentenyl diphosphate <=> di-trans,poly-cis-Undecaprenyl diphosphate + 8 Diphosphate (R06447, EC 2.5.1.31). Catalysed by undecaprenyl diphosphate synthase: uppS (LCC91_05845).
* trans,trans-Farnesyl diphosphate <=> all-trans-Octaprenyl diphosphate. trans,trans-Farnesyl diphosphate + 5 Isopentenyl diphosphate <=> all-trans-Octaprenyl diphosphate + 5 Diphosphate (R09248, EC 2.5.1.90). Catalysed by octaprenyl-diphosphate synthase: LCC91_10675.
* S-Farnesyl protein <=> Protein C-terminal S-farnesyl-L-cysteine. S-Farnesyl protein + H2O <=> Protein C-terminal S-farnesyl-L-cysteine + Peptide (R09845, EC 3.4.24.84). Catalysed by STE24 endopeptidase: LCC91_06405.
* Acyl-carrier protein + Malonyl-CoA <=> Malonyl-[acyl-carrier protein]. Malonyl-CoA + Acyl-carrier protein <=> CoA + Malonyl-[acyl-carrier protein] (R01626, EC 2.3.1.39). Catalysed by [acyl-carrier-protein] S-malonyltransferase: fabD (LCC91_09845).
* Acetyl-CoA <=> Malonyl-CoA. ATP + Acetyl-CoA + HCO3- <=> ADP + Orthophosphate + Malonyl-CoA (R00742, EC 6.4.1.2). Catalysed by acetyl-CoA carboxylase, biotin carboxylase subunit: accC (LCC91_09510); acetyl-CoA carboxylase carboxyl transferase subunit alpha: LCC91_02150; acetyl-CoA carboxylase carboxyl transferase subunit beta: accD (LCC91_09735); acetyl-CoA carboxylase biotin carboxyl carrier protein: accB (LCC91_09515).
* Acetate <=> Acetyl-CoA. ATP + Acetate + CoA <=> AMP + Diphosphate + Acetyl-CoA (R00235, EC 6.2.1.1). Catalysed by acetyl-CoA synthetase: LCC91_06670, acs (LCC91_09120).
* Propanoyl-CoA + Acetyl-CoA <=> 2-Methylacetoacetyl-CoA. Propanoyl-CoA + Acetyl-CoA <=> CoA + 2-Methylacetoacetyl-CoA (R00927, EC 2.3.1.16). Catalysed by acetyl-CoA acyltransferase: LCC91_05965, LCC91_07445.
* Malonyl-CoA <=> Dodecanoyl-[acyl-carrier protein]. Malonyl-CoA + Acetyl-CoA <=> Dodecanoyl-[acyl-carrier protein] (R11671). Catalysed by 3-oxoacyl-[acyl-carrier protein] reductase: LCC91_09255, fabG (LCC91_09840); enoyl-[acyl-carrier protein] reductase I: fabI (LCC91_05730); [acyl-carrier-protein] S-malonyltransferase: fabD.
* Pyruvate <=> Phosphoenolpyruvate. ATP + Pyruvate + H2O <=> AMP + Phosphoenolpyruvate + Orthophosphate (R00199, EC 2.7.9.2). Catalysed by pyruvate, water dikinase: ppsA (LCC91_06005).
* Pyruvate <=> Phosphoenolpyruvate. ATP + Pyruvate <=> ADP + Phosphoenolpyruvate (R00200, EC 2.7.1.40). Catalysed by pyruvate kinase: pyk (LCC91_12035).
* Pyruvate <=> Acetyl-CoA. Pyruvate + CoA + NAD+ <=> Acetyl-CoA + CO2 + NADH + H+ (R00209, EC 1.2.1.104). Catalysed by pyruvate dehydrogenase E1 component: aceE (LCC91_05750); dihydrolipoyl dehydrogenase: lpdA; pyruvate dehydrogenase E2 component (dihydrolipoyllysine-residue acetyltransferase): LCC91_05745.
* Oxaloacetate <=> Phosphoenolpyruvate. GTP + Oxaloacetate <=> GDP + Phosphoenolpyruvate + CO2 (R00431, EC 4.1.1.32). Catalysed by phosphoenolpyruvate carboxykinase (GTP): LCC91_11455.
* Oxaloacetate <=> Phosphoenolpyruvate. ITP + Oxaloacetate <=> IDP + Phosphoenolpyruvate + CO2 (R00726, EC 4.1.1.32). Catalysed by phosphoenolpyruvate carboxykinase (GTP): LCC91_11455.
* 4-Coumarate <=> 4-Hydroxystyrene. 4-Coumarate <=> 4-Hydroxystyrene + CO2 (R02952, EC 4.1.1.102). Catalysed by flavin prenyltransferase: LCC91_04750.
* Sinapyl alcohol <=> Syringyl lignin (R03919, EC 1.11.1.21). Catalysed by catalase-peroxidase: katG (LCC91_02000).
* (S)-4-Hydroxymandelate <=> 4-Hydroxyphenylglyoxylate. (S)-4-Hydroxymandelate + Oxygen <=> 4-Hydroxyphenylglyoxylate + Hydrogen peroxide (R06633, EC 1.1.3.46). Catalysed by 4-hydroxymandelate oxidase: LCC91_03490.
* L-Tyrosine <=> 3-(4-Hydroxyphenyl)pyruvate. L-Tyrosine + 2-Oxoglutarate <=> 3-(4-Hydroxyphenyl)pyruvate + L-Glutamate (R00734, EC 2.6.1.57, 2.6.1.9). Catalysed by histidinol-phosphate aminotransferase: LCC91_06050, hisC; aromatic-amino-acid transaminase: LCC91_05495.
* Coniferyl alcohol <=> Guaiacyl lignin (R02596, EC 1.11.1.21). Catalysed by catalase-peroxidase: katG.
* 4-Coumaryl alcohol <=> p-Hydroxyphenyl lignin (R04007, EC 1.11.1.21). Catalysed by catalase-peroxidase: katG.
* Dimethylallyl diphosphate <=> tRNA containing 6-isopentenyladenosine. Dimethylallyl diphosphate + tRNA adenine <=> Diphosphate + tRNA containing 6-isopentenyladenosine (R01122, EC 2.5.1.75). Catalysed by tRNA dimethylallyltransferase: miaA (LCC91_03740).
* Dimethylallyl diphosphate <=> 1-Hydroxy-2-methyl-2-butenyl 4-diphosphate. Dimethylallyl diphosphate + 2 Oxidized ferredoxin + H2O <=> 1-Hydroxy-2-methyl-2-butenyl 4-diphosphate + 2 Reduced ferredoxin + 2 H+ (R08210, EC 1.17.7.4). Catalysed by 4-hydroxy-3-methylbut-2-en-1-yl diphosphate reductase: ispH.
* Menaquinone <=> Menaquinol. Menaquinone + H+ + NADH <=> Menaquinol + NAD+ (R02964, EC 1.6.5.2). Catalysed by NAD(P)H dehydrogenase (quinone): LCC91_08665.
* Phylloquinol <=> Phylloquinone. Phylloquinone + NADH + H+ <=> Phylloquinol + NAD+ (R03816, EC 1.6.5.2). Catalysed by NAD(P)H dehydrogenase (quinone): LCC91_08665.
* L-Valine <=> 3-Methyl-2-oxobutanoic acid. L-Valine + Pyruvate <=> 3-Methyl-2-oxobutanoic acid + L-Alanine (R01215, EC 2.6.1.66). Catalysed by alanine-synthesizing transaminase: LCC91_03835.
* 2-Oxoglutarate <=> Succinyl-CoA. 2-Oxoglutarate + CoA + NAD+ <=> Succinyl-CoA + CO2 + NADH + H+ (R08549, EC 1.2.1.105). Catalysed by 2-oxoglutarate dehydrogenase E1 component: LCC91_05410; dihydrolipoyl dehydrogenase: lpdA; 2-oxoglutarate dehydrogenase E2 component (dihydrolipoamide succinyltransferase): odhB (LCC91_05405).
* L-Glutamate <=> 2-Oxoglutarate. 2 L-Glutamate + NADP+ <=> L-Glutamine + 2-Oxoglutarate + NADPH + H+ (R00114, EC 1.4.1.13). Catalysed by glutamate synthase (NADPH) large chain: LCC91_10175; glutamate synthase (NADPH) small chain: LCC91_10170.
* L-Glutamate <=> L-Glutamyl 5-phosphate. ATP + L-Glutamate <=> ADP + L-Glutamyl 5-phosphate (R00239, EC 2.7.2.11). Catalysed by glutamate 5-kinase: proB (LCC91_00995).
* L-Glutamate <=> N-Acetyl-L-glutamate. Acetyl-CoA + L-Glutamate <=> CoA + N-Acetyl-L-glutamate (R00259, EC 2.3.1.1). Catalysed by glutamate N-acetyltransferase / amino-acid N-acetyltransferase: argJ (LCC91_08025); amino-acid N-acetyltransferase: argA (LCC91_06255).
* N-Acetyl-L-glutamate <=> N-Acetyl-L-glutamate 5-phosphate. ATP + N-Acetyl-L-glutamate <=> ADP + N-Acetyl-L-glutamate 5-phosphate (R02649, EC 2.7.2.8). Catalysed by acetylglutamate kinase: argB (LCC91_07470).
* Uroporphyrinogen I <=> Coproporphyrinogen I. Uroporphyrinogen I <=> Coproporphyrinogen I + 4 CO2 (R04972, EC 4.1.1.37). Catalysed by uroporphyrinogen decarboxylase: hemE.
* Protoporphyrin <=> Magnesium protoporphyrin. ATP + Protoporphyrin + Magnesium cation + H2O <=> ADP + Orthophosphate + Magnesium protoporphyrin + 2 H+ (R03877, EC 6.6.1.1). Catalysed by magnesium chelatase subunit I: LCC91_06065.
* Heme <=> Heme O. Heme + H2O + trans,trans-Farnesyl diphosphate <=> Heme O + Diphosphate (R07411, EC 2.5.1.141). Catalysed by heme o synthase: cyoE (LCC91_08460).
* Heme O <=> Heme A. Heme O + H2O + 2 Acceptor <=> Heme A + 2 Reduced acceptor (R07412, EC 1.17.99.9). Catalysed by heme a synthase: LCC91_08465.
* 3-Phospho-D-glycerate <=> 3-Phospho-D-glyceroyl phosphate. ATP + 3-Phospho-D-glycerate <=> ADP + 3-Phospho-D-glyceroyl phosphate (R01512, EC 2.7.2.3). Catalysed by phosphoglycerate kinase: LCC91_02635.
* 3-Phospho-D-glycerate <=> 3-Phosphonooxypyruvate. 3-Phospho-D-glycerate + NAD+ <=> 3-Phosphonooxypyruvate + NADH + H+ (R01513, EC 1.1.1.95). Catalysed by D-3-phosphoglycerate dehydrogenase / 2-oxoglutarate reductase: LCC91_05660.
* L-Serine <=> Pyruvate. L-Serine <=> Pyruvate + Ammonia (R00220, EC 4.3.1.19). Catalysed by threonine dehydratase: ilvA (LCC91_09355), LCC91_13710.
* L-Serine <=> O-Phospho-L-serine. O-Phospho-L-serine + H2O <=> L-Serine + Orthophosphate (R00582, EC 3.1.3.3). Catalysed by phosphoserine phosphatase: serB (LCC91_04410).
* O-Phospho-L-serine <=> 3-Phosphonooxypyruvate. O-Phospho-L-serine + 2-Oxoglutarate <=> 3-Phosphonooxypyruvate + L-Glutamate (R04173, EC 2.6.1.52). Catalysed by phosphoserine aminotransferase: serC (LCC91_02685).
* L-Cystathionine <=> L-Homocysteine. L-Cystathionine + H2O <=> L-Homocysteine + Ammonia + Pyruvate (R01286, EC 4.4.1.13). Catalysed by cysteine-S-conjugate beta-lyase: LCC91_04155.
* L-Homocysteine <=> L-Methionine. 5-Methyltetrahydrofolate + L-Homocysteine <=> Tetrahydrofolate + L-Methionine (R00946, EC 2.1.1.13). Catalysed by 5-methyltetrahydrofolate--homocysteine methyltransferase: metH (LCC91_01330), LCC91_13075.
* 2-(2'-Methylthio)ethylmalic acid <=> 3-(2'-Methylthio)ethylmalic acid (R08620, EC 4.2.1.170). Catalysed by 3-isopropylmalate/(R)-2-methylmalate dehydratase large subunit: leuC.
* 2-Oxo-5-methylthiopentanoic acid <=> Homomethionine. 2-Oxo-5-methylthiopentanoic acid + L-Amino acid <=> Homomethionine + 2-Oxo acid (R08622, EC 2.6.1.-). Catalysed by branched-chain amino acid aminotransferase: LCC91_07410.
* D-Glycerate <=> 2-Phospho-D-glycerate. D-Glycerate + ATP <=> 2-Phospho-D-glycerate + ADP (R08572, EC 2.7.1.165). Catalysed by glycerate 2-kinase: LCC91_01835.
* 2-Phospho-D-glycerate <=> Phosphoenolpyruvate. 2-Phospho-D-glycerate <=> Phosphoenolpyruvate + H2O (R00658, EC 4.2.1.11). Catalysed by enolase 1/2/3: eno (LCC91_06800).
* 2-Phospho-D-glycerate <=> 3-Phospho-D-glycerate (R01518, EC 5.4.2.11). Catalysed by 2,3-bisphosphoglycerate-dependent phosphoglycerate mutase: gpmA (LCC91_07200); 2,3-bisphosphoglycerate-dependent phosphoglycerate mutase: LCC91_10580.
* Ammonia <=> L-Glutamine. L-Glutamine + H2O <=> L-Glutamate + Ammonia (R00256, EC 6.3.5.5). Catalysed by carbamoyl-phosphate synthase large subunit: carB; carbamoyl-phosphate synthase small subunit: carA.
* L-Proline <=> (S)-1-Pyrroline-5-carboxylate. L-Proline + NAD+ <=> (S)-1-Pyrroline-5-carboxylate + NADH + H+ (R01248, EC 1.5.1.2). Catalysed by pyrroline-5-carboxylate reductase: proC (LCC91_12670).
* L-Proline <=> (S)-1-Pyrroline-5-carboxylate. L-Proline + NADP+ <=> (S)-1-Pyrroline-5-carboxylate + NADPH + H+ (R01251, EC 1.5.1.2). Catalysed by pyrroline-5-carboxylate reductase: proC.
* L-Proline <=> (S)-1-Pyrroline-5-carboxylate. L-Proline + Quinone <=> (S)-1-Pyrroline-5-carboxylate + Hydroquinone (R01253, EC 1.5.5.2). Catalysed by RHH-type transcriptional regulator, proline utilization regulon repressor / proline dehydrogenase / delta 1-pyrroline-5-carboxylate dehydrogenase: putA (LCC91_00390).
* ATP + Glycerol <=> ADP + sn-Glycerol 3-phosphate (R00847, EC 2.7.1.30). Catalysed by glycerol kinase: glpK (LCC91_11810).
* CDP-diacylglycerol <=> Phosphatidylserine. CDP-diacylglycerol + L-Serine <=> CMP + Phosphatidylserine (R01800, EC 2.7.8.8). Catalysed by CDP-diacylglycerol---serine O-phosphatidyltransferase: pssA (LCC91_04310).
* Phosphatidylserine <=> Phosphatidylethanolamine. Phosphatidylserine <=> Phosphatidylethanolamine + CO2 (R02055, EC 4.1.1.65). Catalysed by phosphatidylserine decarboxylase: asd (LCC91_13215).
* Phosphatidate <=> CDP-diacylglycerol. CTP + Phosphatidate <=> Diphosphate + CDP-diacylglycerol (R01799, EC 2.7.7.41). Catalysed by phosphatidate cytidylyltransferase: LCC91_05840.
* Phosphatidate <=> 1-Acyl-sn-glycerol 3-phosphate. Phosphatidate + CoA <=> 1-Acyl-sn-glycerol 3-phosphate + Acyl-CoA (R02241, EC 2.3.1.51). Catalysed by 1-acyl-sn-glycerol-3-phosphate acyltransferase: LCC91_00775, LCC91_09565.
* 1,2-Diacyl-sn-glycerol <=> Phosphatidate. ATP + 1,2-Diacyl-sn-glycerol <=> ADP + Phosphatidate (R02240, EC 2.7.1.107). Catalysed by diacylglycerol kinase (ATP): LCC91_03590.
* ADP <=> ATP. ATP + NDP <=> ADP + Nucleoside triphosphate (R00331, EC 2.7.4.6). Catalysed by nucleoside-diphosphate kinase: ndk (LCC91_04075).
* L-Glutamate 5-semialdehyde <=> L-Glutamyl 5-phosphate. L-Glutamate 5-semialdehyde + Orthophosphate + NADP+ <=> L-Glutamyl 5-phosphate + NADPH + H+ (R03313, EC 1.2.1.41). Catalysed by glutamate-5-semialdehyde dehydrogenase: LCC91_11245.
* N-Acetyl-L-glutamate 5-semialdehyde <=> N-Acetyl-L-glutamate 5-phosphate. N-Acetyl-L-glutamate 5-semialdehyde + Orthophosphate + NADP+ <=> N-Acetyl-L-glutamate 5-phosphate + NADPH + H+ (R03443, EC 1.2.1.38). Catalysed by N-acetyl-gamma-glutamyl-phosphate reductase: argC (LCC91_00720).
* S-Adenosylmethioninamine + Putrescine <=> Spermidine. S-Adenosylmethioninamine + Putrescine <=> 5'-Methylthioadenosine + Spermidine (R01920, EC 2.5.1.16). Catalysed by spermidine synthase: speE (LCC91_07565).
* L-Ornithine <=> L-Proline. L-Ornithine <=> L-Proline + Ammonia (R00671, EC 4.3.1.12). Catalysed by ornithine cyclodeaminase: LCC91_00400.
* sn-Glycerol 3-phosphate <=> Glycerone phosphate. sn-Glycerol 3-phosphate + NAD+ <=> Glycerone phosphate + NADH + H+ (R00842, EC 1.1.1.94). Catalysed by glycerol-3-phosphate dehydrogenase (NAD(P)+): LCC91_07180.
* sn-Glycerol 3-phosphate <=> Glycerone phosphate. sn-Glycerol 3-phosphate + NADP+ <=> Glycerone phosphate + NADPH + H+ (R00844, EC 1.1.1.94). Catalysed by glycerol-3-phosphate dehydrogenase (NAD(P)+): LCC91_07180.
* sn-Glycerol 3-phosphate <=> Glycerone phosphate. sn-Glycerol 3-phosphate + FAD <=> Glycerone phosphate + FADH2 (R00848, EC 1.1.5.3). Catalysed by glycerol-3-phosphate dehydrogenase: glpD (LCC91_00565).
* sn-Glycerol 3-phosphate <=> 1-Acyl-sn-glycerol 3-phosphate. Acyl phosphate + sn-Glycerol 3-phosphate <=> 1-Acyl-sn-glycerol 3-phosphate + Orthophosphate (R12241, EC 2.3.1.275). Catalysed by acyl phosphate:glycerol-3-phosphate acyltransferase: plsY (LCC91_06660).
* D-Ribulose 5-phosphate <=> D-Xylulose 5-phosphate (R01529, EC 5.1.3.1). Catalysed by ribulose-phosphate 3-epimerase: rpe (LCC91_11375).
* 2-Polyprenyl-6-methoxy-1,4-benzoquinone <=> 2-Polyprenyl-3-methyl-6-methoxy-1,4-benzoquinone. 2-Polyprenyl-6-methoxy-1,4-benzoquinone + S-Adenosyl-L-methionine <=> 2-Polyprenyl-3-methyl-6-methoxy-1,4-benzoquinone + S-Adenosyl-L-homocysteine (R08774). Catalysed by demethylmenaquinone methyltransferase / 2-methoxy-6-polyprenyl-1,4-benzoquinol methylase: LCC91_01070.
* 2-Polyprenyl-3-methyl-6-methoxy-1,4-benzoquinone <=> 2-Polyprenyl-3-methyl-5-hydroxy-6-methoxy-1,4-benzoquinone. 2-Polyprenyl-3-methyl-6-methoxy-1,4-benzoquinone + Reduced acceptor + Oxygen <=> 2-Polyprenyl-3-methyl-5-hydroxy-6-methoxy-1,4-benzoquinone + Acceptor + H2O (R08775, EC 1.14.13.-). Catalysed by 3-demethoxyubiquinol 3-hydroxylase: coq7.
* D-Fructose 6-phosphate <=> D-Fructose 1,6-bisphosphate. ATP + D-Fructose 6-phosphate <=> ADP + D-Fructose 1,6-bisphosphate (R00756, EC 2.7.1.11). Catalysed by ATP-dependent phosphofructokinase / diphosphate-dependent phosphofructokinase: LCC91_11635.
* D-Fructose 1,6-bisphosphate <=> Glycerone phosphate + D-Glyceraldehyde 3-phosphate (R01068, EC 4.1.2.13). Catalysed by fructose-bisphosphate aldolase, class II: fba (LCC91_02640), fba (LCC91_12070).
* D-Glyceraldehyde 3-phosphate <=> Glycerone phosphate (R01015, EC 5.3.1.1). Catalysed by triosephosphate isomerase (TIM): tpiA (LCC91_06525).
* D-Glyceraldehyde 3-phosphate <=> 3-Phospho-D-glyceroyl phosphate. D-Glyceraldehyde 3-phosphate + Orthophosphate + NAD+ <=> 3-Phospho-D-glyceroyl phosphate + NADH + H+ (R01061, EC 1.2.1.12). Catalysed by glyceraldehyde 3-phosphate dehydrogenase (phosphorylating): gap (LCC91_02630).
* D-Glyceraldehyde 3-phosphate + D-Fructose 6-phosphate <=> D-Erythrose 4-phosphate + D-Xylulose 5-phosphate. D-Fructose 6-phosphate + D-Glyceraldehyde 3-phosphate <=> D-Erythrose 4-phosphate + D-Xylulose 5-phosphate (R01067, EC 2.2.1.1). Catalysed by transketolase: tkt (LCC91_02620).
* D-Glyceraldehyde 3-phosphate + Sedoheptulose 7-phosphate <=> D-Xylulose 5-phosphate + D-Ribose 5-phosphate. Sedoheptulose 7-phosphate + D-Glyceraldehyde 3-phosphate <=> D-Ribose 5-phosphate + D-Xylulose 5-phosphate (R01641, EC 2.2.1.1). Catalysed by transketolase: tkt.
* D-Ribose 5-phosphate <=> 5-Phospho-alpha-D-ribose 1-diphosphate. ATP + D-Ribose 5-phosphate <=> AMP + 5-Phospho-alpha-D-ribose 1-diphosphate (R01049, EC 2.7.6.1). Catalysed by ribose-phosphate pyrophosphokinase: LCC91_01555, LCC91_01670.
* D-Ribose 5-phosphate <=> D-Ribulose 5-phosphate (R01056, EC 5.3.1.6). Catalysed by ribose 5-phosphate isomerase A: rpiA (LCC91_04895).
* D-Glyceraldehyde 3-phosphate + Sedoheptulose 7-phosphate <=> D-Erythrose 4-phosphate + D-Fructose 6-phosphate. Sedoheptulose 7-phosphate + D-Glyceraldehyde 3-phosphate <=> D-Erythrose 4-phosphate + D-Fructose 6-phosphate (R08575, EC 2.2.1.2). Catalysed by transaldolase: tal (LCC91_06990).
* D-Fructose 6-phosphate <=> D-Fructose 1,6-bisphosphate. D-Fructose 1,6-bisphosphate + H2O <=> D-Fructose 6-phosphate + Orthophosphate (R00762, EC 3.1.3.11). Catalysed by fructose-1,6-bisphosphatase I / sedoheptulose-1,7-bisphosphatase: LCC91_02610; fructose-1,6-bisphosphatase I: LCC91_06695.
* D-Fructose 6-phosphate <=> D-Fructose 1,6-bisphosphate. Diphosphate + D-Fructose 6-phosphate <=> Orthophosphate + D-Fructose 1,6-bisphosphate (R00764, EC 2.7.1.90). Catalysed by ATP-dependent phosphofructokinase / diphosphate-dependent phosphofructokinase: LCC91_11635.
* L-2-Aminoadipate <=> 2-Oxoadipate. L-2-Aminoadipate + 2-Oxoglutarate <=> 2-Oxoadipate + L-Glutamate (R01939, EC 2.6.1.39). Catalysed by 2-aminoadipate transaminase: LCC91_04345.
* 2-Oxoadipate <=> Glutaryl-CoA. 2-Oxoadipate + CoA + NAD+ <=> Glutaryl-CoA + CO2 + NADH + H+ (R01933, EC 1.2.1.-). Catalysed by dihydrolipoyl dehydrogenase: lpdA; 2-oxoglutarate dehydrogenase E2 component (dihydrolipoamide succinyltransferase): odhB.
* Glutaryl-CoA <=> Crotonoyl-CoA. Glutaryl-CoA + Electron-transferring flavoprotein <=> Crotonoyl-CoA + Reduced electron-transferring flavoprotein + CO2 (R02488, EC 1.3.8.6). Catalysed by glutaryl-CoA dehydrogenase: LCC91_02840.
* Indole <=> L-Tryptophan. L-Serine + Indole <=> L-Tryptophan + H2O (R00674, EC 4.2.1.20). Catalysed by tryptophan synthase alpha chain: trpA; tryptophan synthase beta chain: trpB; tryptophan synthase beta chain: LCC91_04405.
* L-Arginine <=> Urea + L-Ornithine. L-Arginine + H2O <=> L-Ornithine + Urea (R00551, EC 3.5.3.1). Catalysed by arginase: rocF (LCC91_11675).
* Urea <=> Urea-1-carboxylate. ATP + Urea + HCO3- <=> ADP + Orthophosphate + Urea-1-carboxylate (R00774, EC 6.3.4.6). Catalysed by urea/guanidine carboxylase: uca (LCC91_00875).
* Urea-1-carboxylate <=> CO2. Urea-1-carboxylate + H2O <=> 2 CO2 + 2 Ammonia (R00005, EC 3.5.1.54). Catalysed by allophanate hydrolase: atzF (LCC91_00880).
* L-Arginine <=> Agmatine. L-Arginine <=> Agmatine + CO2 (R00566, EC 4.1.1.19). Catalysed by arginine decarboxylase: LCC91_05330.
* Agmatine <=> Putrescine. Agmatine + H2O <=> Putrescine + Urea (R01157, EC 3.5.3.11). Catalysed by agmatinase: speB (LCC91_12450).
* Propanoyl-CoA <=> (S)-Methylmalonyl-CoA. ATP + Propanoyl-CoA + HCO3- <=> ADP + Orthophosphate + (S)-Methylmalonyl-CoA (R01859, EC 6.4.1.3). Catalysed by propionyl-CoA carboxylase alpha subunit: accC (LCC91_05515); propionyl-CoA carboxylase beta subunit: LCC91_05520.
* Prephenate <=> 3-(4-Hydroxyphenyl)pyruvate. Prephenate + NAD+ <=> 3-(4-Hydroxyphenyl)pyruvate + CO2 + NADH + H+ (R01728, EC 1.3.1.12). Catalysed by prephenate dehydrogenase: LCC91_02675.
* Isocitrate <=> Oxalosuccinate. Isocitrate + NADP+ <=> Oxalosuccinate + NADPH + H+ (R01899, EC 1.1.1.42). Catalysed by isocitrate dehydrogenase: icd (LCC91_02225).
* Oxalosuccinate <=> 2-Oxoglutarate. Oxalosuccinate <=> 2-Oxoglutarate + CO2 (R00268, EC 1.1.1.42). Catalysed by isocitrate dehydrogenase: icd.
* (S)-Malate <=> Fumarate. (S)-Malate <=> Fumarate + H2O (R01082, EC 4.2.1.2). Catalysed by fumarate hydratase, class I: LCC91_09130.
* D-Glucose 1-phosphate <=> alpha-D-Glucose 6-phosphate (R00959, EC 5.4.2.2). Catalysed by phosphomannomutase / phosphoglucomutase: LCC91_07100.
* alpha-D-Glucose 6-phosphate <=> beta-D-Glucose 6-phosphate (R02739, EC 5.3.1.9). Catalysed by glucose-6-phosphate isomerase: pgi (LCC91_12820).
* beta-D-Glucose 6-phosphate <=> D-Glucono-1,5-lactone 6-phosphate. beta-D-Glucose 6-phosphate + NADP+ <=> D-Glucono-1,5-lactone 6-phosphate + NADPH + H+ (R02736, EC 1.1.1.363, 1.1.1.49). Catalysed by glucose-6-phosphate 1-dehydrogenase: zwf (LCC91_12840).
* D-Glucono-1,5-lactone 6-phosphate <=> 6-Phospho-D-gluconate. D-Glucono-1,5-lactone 6-phosphate + H2O <=> 6-Phospho-D-gluconate (R02035, EC 3.1.1.31). Catalysed by 6-phosphogluconolactonase: pgl (LCC91_12835).
* beta-D-Glucose 6-phosphate <=> D-Glucono-1,5-lactone 6-phosphate. beta-D-Glucose 6-phosphate + NAD+ <=> D-Glucono-1,5-lactone 6-phosphate + NADH + H+ (R10907, EC 1.1.1.363). Catalysed by glucose-6-phosphate 1-dehydrogenase: zwf.
* alpha-D-Glucose 6-phosphate <=> beta-D-Fructose 6-phosphate (R02740, EC 5.3.1.9). Catalysed by glucose-6-phosphate isomerase: pgi.
* alpha-D-Glucose 6-phosphate <=> D-Fructose 6-phosphate (R13199, EC 5.3.1.9). Catalysed by glucose-6-phosphate isomerase: pgi.
* D-Glucose 1-phosphate <=> D-Glucose 6-phosphate (R08639, EC 5.4.2.2). Catalysed by phosphomannomutase / phosphoglucomutase: LCC91_07100.
* D-Glucose 6-phosphate <=> D-Glucose. ATP + D-Glucose <=> ADP + D-Glucose 6-phosphate (R00299, EC 2.7.1.2). Catalysed by glucokinase: glk (LCC91_12810).
* D-Glucose 6-phosphate <=> D-Fructose 6-phosphate (R00771, EC 5.3.1.9). Catalysed by glucose-6-phosphate isomerase: pgi.
* 1D-myo-Inositol 3-phosphate <=> myo-Inositol. 1D-myo-Inositol 3-phosphate + H2O <=> myo-Inositol + Orthophosphate (R01187, EC 3.1.3.25). Catalysed by myo-inositol-1(or 4)-monophosphatase: LCC91_07065.
* L-Homoserine <=> O-Succinyl-L-homoserine. Succinyl-CoA + L-Homoserine <=> CoA + O-Succinyl-L-homoserine (R01777, EC 2.3.1.46). Catalysed by homoserine O-acetyltransferase/O-succinyltransferase: LCC91_00590.
* Succinate <=> Succinyl-CoA. ATP + Succinate + CoA <=> ADP + Orthophosphate + Succinyl-CoA (R00405, EC 6.2.1.5). Catalysed by succinyl-CoA synthetase alpha subunit: sucD (LCC91_00710); succinyl-CoA synthetase beta subunit: sucC (LCC91_00715).
* Succinate <=> Fumarate. Quinone + Succinate <=> Hydroquinone + Fumarate (R02164, EC 1.3.5.1). Catalysed by succinate dehydrogenase flavoprotein subunit: sdhA (LCC91_09660); succinate dehydrogenase iron-sulfur subunit: LCC91_09665; succinate dehydrogenase cytochrome b subunit: sdhC (LCC91_09650); succinate dehydrogenase membrane anchor subunit: sdhD (LCC91_09655).
* L-Threonine <=> 2-Oxobutanoate. L-Threonine <=> 2-Oxobutanoate + Ammonia (R00996, EC 4.3.1.19). Catalysed by threonine dehydratase: ilvA, LCC91_13710.
* Fe-coproporphyrin III <=> Coproporphyrin III. Fe-coproporphyrin III + 2 H+ <=> Coproporphyrin III + Fe2+ (R11329, EC 4.99.1.9). Catalysed by protoporphyrin/coproporphyrin ferrochelatase: hemH.
* Aminofructose 6-phosphate <=> Iminoerythrose 4-phosphate. Aminofructose 6-phosphate + D-Ribose 5-phosphate <=> Iminoerythrose 4-phosphate + Sedoheptulose 7-phosphate (R06590, EC 2.2.1.1). Catalysed by transketolase: tkt.
* AMP <=> ADP. ATP + AMP <=> 2 ADP (R00127, EC 2.7.4.3). Catalysed by adenylate kinase: adk (LCC91_02180).
* IMP <=> 1-(5'-Phosphoribosyl)-5-formamido-4-imidazolecarboxamide. IMP + H2O <=> 1-(5'-Phosphoribosyl)-5-formamido-4-imidazolecarboxamide (R01127, EC 3.5.4.10). Catalysed by phosphoribosylaminoimidazolecarboxamide formyltransferase / IMP cyclohydrolase: purH (LCC91_01515).
* IMP <=> Xanthosine 5'-phosphate. IMP + NAD+ + H2O <=> Xanthosine 5'-phosphate + NADH + H+ (R01130, EC 1.1.1.205). Catalysed by IMP dehydrogenase: guaB (LCC91_05130).
* Xanthosine 5'-phosphate <=> Xanthosine. Xanthosine 5'-phosphate + H2O <=> Xanthosine + Orthophosphate (R02719, EC 3.1.3.5). Catalysed by 5'-nucleotidase: LCC91_01455.
* Xanthosine <=> Xanthine. Xanthosine + Orthophosphate <=> Xanthine + alpha-D-Ribose 1-phosphate (R02297, EC 2.4.2.1). Catalysed by purine-nucleoside phosphorylase: LCC91_09480; purine/pyrimidine-nucleoside phosphorylase: LCC91_06625.
* L-Asparagine <=> L-Aspartate. L-Asparagine + H2O <=> L-Aspartate + Ammonia (R00485, EC 3.5.1.1). Catalysed by L-asparaginase: LCC91_02175.
* Sulfate <=> Adenylyl sulfate. ATP + Sulfate <=> Diphosphate + Adenylyl sulfate (R00529, EC 2.7.7.4). Catalysed by sulfate adenylyltransferase subunit 1: LCC91_00515; sulfate adenylyltransferase subunit 2: cysD (LCC91_00520).
* L-Asparagine <=> L-Aspartate. ATP + L-Aspartate + L-Glutamine + H2O <=> AMP + Diphosphate + L-Asparagine + L-Glutamate (R00578, EC 6.3.5.4). Catalysed by asparagine synthase (glutamine-hydrolysing): asnB (LCC91_03290), asnB (LCC91_03335), asnB (LCC91_03380).
* 5-Phosphoribosylamine <=> 5-Phospho-alpha-D-ribose 1-diphosphate. 5-Phosphoribosylamine + Diphosphate + L-Glutamate <=> L-Glutamine + 5-Phospho-alpha-D-ribose 1-diphosphate + H2O (R01072, EC 2.4.2.14). Catalysed by amidophosphoribosyltransferase: purF (LCC91_06595).
* L-Leucine <=> 4-Methyl-2-oxopentanoate. L-Leucine + 2-Oxoglutarate <=> 4-Methyl-2-oxopentanoate + L-Glutamate (R01090, EC 2.6.1.42). Catalysed by branched-chain amino acid aminotransferase: LCC91_07410.
* Butanoyl-CoA <=> Crotonoyl-CoA. Butanoyl-CoA + FAD <=> FADH2 + Crotonoyl-CoA (R01175, EC 1.3.8.1, 1.3.8.7). Catalysed by butyryl-CoA dehydrogenase: LCC91_00815; acyl-CoA dehydrogenase: LCC91_05690.
* beta-D-Glucose <=> beta-D-Glucose 6-phosphate. ATP + beta-D-Glucose <=> ADP + beta-D-Glucose 6-phosphate (R01600, EC 2.7.1.2). Catalysed by glucokinase: glk.
* Apo-[acyl-carrier protein] <=> Acyl-carrier protein. CoA + Apo-[acyl-carrier protein] <=> Adenosine 3',5'-bisphosphate + Acyl-carrier protein (R01625, EC 2.7.8.7). Catalysed by holo-[acyl-carrier protein] synthase: acpS (LCC91_09765).
* alpha-D-Glucose <=> alpha-D-Glucose 6-phosphate. ATP + alpha-D-Glucose <=> ADP + alpha-D-Glucose 6-phosphate (R01786, EC 2.7.1.2). Catalysed by glucokinase: glk.
* N-Acetylornithine <=> N-Acetyl-L-glutamate 5-semialdehyde. N-Acetylornithine + 2-Oxoglutarate <=> N-Acetyl-L-glutamate 5-semialdehyde + L-Glutamate (R02283, EC 2.6.1.11). Catalysed by acetylornithine/N-succinyldiaminopimelate aminotransferase: LCC91_02375.
* (S)-3-Hydroxybutanoyl-CoA <=> Crotonoyl-CoA. (S)-3-Hydroxybutanoyl-CoA <=> Crotonoyl-CoA + H2O (R03026, EC 4.2.1.17). Catalysed by enoyl-CoA hydratase: LCC91_01280.
* (S)-2-Methylbutanoyl-CoA <=> 2-Methylbut-2-enoyl-CoA. (S)-2-Methylbutanoyl-CoA + Acceptor <=> 2-Methylbut-2-enoyl-CoA + Reduced acceptor (R03172, EC 1.3.8.1, 1.3.8.7). Catalysed by butyryl-CoA dehydrogenase: LCC91_00815; acyl-CoA dehydrogenase: LCC91_05690.
* 5-Phosphoribosylamine <=> 5'-Phosphoribosylglycinamide. ATP + 5-Phosphoribosylamine + Glycine <=> ADP + Orthophosphate + 5'-Phosphoribosylglycinamide (R04144, EC 6.3.4.13). Catalysed by phosphoribosylamine---glycine ligase: purD (LCC91_02270).
* 5'-Phosphoribosylglycinamide <=> 5'-Phosphoribosyl-N-formylglycinamide. 10-Formyltetrahydrofolate + 5'-Phosphoribosylglycinamide <=> Tetrahydrofolate + 5'-Phosphoribosyl-N-formylglycinamide (R04325, EC 2.1.2.2). Catalysed by phosphoribosylglycinamide formyltransferase 1: purN (LCC91_09175).
* 5'-Phosphoribosyl-N-formylglycinamide <=> 2-(Formamido)-N1-(5'-phosphoribosyl)acetamidine. ATP + 5'-Phosphoribosyl-N-formylglycinamide + L-Glutamine + H2O <=> ADP + Orthophosphate + 2-(Formamido)-N1-(5'-phosphoribosyl)acetamidine + L-Glutamate (R04463, EC 6.3.5.3). Catalysed by phosphoribosylformylglycinamidine synthase: purL (LCC91_05290).
* 2-(Formamido)-N1-(5'-phosphoribosyl)acetamidine <=> Aminoimidazole ribotide. ATP + 2-(Formamido)-N1-(5'-phosphoribosyl)acetamidine <=> ADP + Orthophosphate + Aminoimidazole ribotide (R04208, EC 6.3.3.1). Catalysed by phosphoribosylformylglycinamidine cyclo-ligase: purM (LCC91_09910).
* Aminoimidazole ribotide <=> 5-Carboxyamino-1-(5-phospho-D-ribosyl)imidazole. ATP + Aminoimidazole ribotide + HCO3- <=> ADP + Orthophosphate + 5-Carboxyamino-1-(5-phospho-D-ribosyl)imidazole (R07404, EC 6.3.4.18). Catalysed by 5-(carboxyamino)imidazole ribonucleotide synthase: LCC91_12110.
* 5-Carboxyamino-1-(5-phospho-D-ribosyl)imidazole <=> 1-(5-Phospho-D-ribosyl)-5-amino-4-imidazolecarboxylate (R07405, EC 5.4.99.18). Catalysed by 5-(carboxyamino)imidazole ribonucleotide mutase: purE (LCC91_12105).
* 1-(5-Phospho-D-ribosyl)-5-amino-4-imidazolecarboxylate <=> 1-(5'-Phosphoribosyl)-5-amino-4-(N-succinocarboxamide)-imidazole. ATP + 1-(5-Phospho-D-ribosyl)-5-amino-4-imidazolecarboxylate + L-Aspartate <=> ADP + Orthophosphate + 1-(5'-Phosphoribosyl)-5-amino-4-(N-succinocarboxamide)-imidazole (R04591, EC 6.3.2.6). Catalysed by phosphoribosylaminoimidazole-succinocarboxamide synthase: LCC91_12075.
* 1-(5'-Phosphoribosyl)-5-amino-4-(N-succinocarboxamide)-imidazole <=> 1-(5'-Phosphoribosyl)-5-amino-4-imidazolecarboxamide. 1-(5'-Phosphoribosyl)-5-amino-4-(N-succinocarboxamide)-imidazole <=> Fumarate + 1-(5'-Phosphoribosyl)-5-amino-4-imidazolecarboxamide (R04559, EC 4.3.2.2). Catalysed by adenylosuccinate lyase: purB (LCC91_00310).
* 1-(5'-Phosphoribosyl)-5-amino-4-imidazolecarboxamide <=> 1-(5'-Phosphoribosyl)-5-formamido-4-imidazolecarboxamide. 10-Formyltetrahydrofolate + 1-(5'-Phosphoribosyl)-5-amino-4-imidazolecarboxamide <=> Tetrahydrofolate + 1-(5'-Phosphoribosyl)-5-formamido-4-imidazolecarboxamide (R04560, EC 2.1.2.3). Catalysed by phosphoribosylaminoimidazolecarboxamide formyltransferase / IMP cyclohydrolase: purH.
* (2S,3S)-3-Hydroxy-2-methylbutanoyl-CoA <=> 2-Methylbut-2-enoyl-CoA. (2S,3S)-3-Hydroxy-2-methylbutanoyl-CoA <=> 2-Methylbut-2-enoyl-CoA + H2O (R04204, EC 4.2.1.17). Catalysed by enoyl-CoA hydratase: LCC91_01280.
* 2-Octaprenyl-6-methoxy-1,4-benzoquinone <=> 2-Octaprenyl-3-methyl-6-methoxy-1,4-benzoquinone. 2-Octaprenyl-6-methoxy-1,4-benzoquinone + S-Adenosyl-L-methionine <=> 2-Octaprenyl-3-methyl-6-methoxy-1,4-benzoquinone + S-Adenosyl-L-homocysteine (R04990). Catalysed by demethylmenaquinone methyltransferase / 2-methoxy-6-polyprenyl-1,4-benzoquinol methylase: LCC91_01070.
* 2-Octaprenyl-3-methyl-5-hydroxy-6-methoxy-1,4-benzoquinone <=> Ubiquinone-8. 2-Octaprenyl-3-methyl-5-hydroxy-6-methoxy-1,4-benzoquinone + S-Adenosyl-L-methionine <=> Ubiquinone-8 + S-Adenosyl-L-homocysteine (R05614, EC 2.1.1.64). Catalysed by 2-polyprenyl-6-hydroxyphenyl methylase / 3-demethylubiquinone-9 3-methyltransferase: ubiG.
* D-Fructose <=> D-Fructose 6-phosphate. ATP + D-Fructose <=> ADP + D-Fructose 6-phosphate (R00760, EC 2.7.1.4). Catalysed by fructokinase: LCC91_12845.
* Prephytoene diphosphate <=> all-trans-Phytoene + Diphosphate (R07270, EC 2.5.1.32). Catalysed by 15-cis-phytoene synthase: hpnD.
* Enzyme N6-(dihydrolipoyl)lysine + NAD+ <=> Enzyme N6-(lipoyl)lysine + NADH + H+ (R07618, EC 1.8.1.4). Catalysed by dihydrolipoyl dehydrogenase: lpdA.

Other genes on the map:
* plsX (LCC91_09855): phosphate acyltransferase PlsX [K03621; EC 2.3.1.274]
* LCC91_04760: SCP2 sterol-binding domain-containing protein [K24843]

Modules complete in this genome:
* Valine/isoleucine biosynthesis, pyruvate => valine / 2-oxobutanoate => isoleucine (M00019)
* Shikimate pathway, phosphoenolpyruvate + erythrose-4P => chorismate (M00022)
* Tryptophan biosynthesis, chorismate => tryptophan (M00023)
* Phenylalanine biosynthesis, chorismate => phenylpyruvate => phenylalanine (M00024)
* Riboflavin biosynthesis, plants and bacteria, GTP => riboflavin/FMN/FAD (M00125)
* Histidine biosynthesis, PRPP => histidine (M00026)
* Glyoxylate cycle (M00012)
* Pantothenate biosynthesis, valine/L-aspartate => pantothenate (M00119)
* Threonine biosynthesis, aspartate => homoserine => threonine (M00018)
* Heme biosynthesis, plants and bacteria, glutamate => heme (M00121)
* Leucine biosynthesis, 2-oxoisovalerate => 2-oxoisocaproate (M00432)
* dTDP-L-Rha biosynthesis, Glc-1P => dTDP-L-Rha (M00793)
* Ubiquinone biosynthesis, O2-independent, prokaryotes, chorismate (+ polyprenyl-PP) => ubiquinol (M00989)

Related pathways:
* Glycolysis / Gluconeogenesis; Citrate cycle (TCA cycle); Pentose phosphate pathway; Ascorbate and aldarate metabolism; Mycolic acid biosynthesis; Ubiquinone and other terpenoid-quinone biosynthesis; Arginine biosynthesis; Purine metabolism; Alanine, aspartate and glutamate metabolism; Glycine, serine and threonine metabolism; Monobactam biosynthesis; Cysteine and methionine metabolism; Valine, leucine and isoleucine degradation; Valine, leucine and isoleucine biosynthesis; Lysine biosynthesis; Carbapenem biosynthesis; Histidine metabolism; Tryptophan metabolism; Phenylalanine, tyrosine and tryptophan biosynthesis; Novobiocin biosynthesis; Cyanoamino acid metabolism; Starch and sucrose metabolism; Streptomycin biosynthesis; Polyketide sugar unit biosynthesis; Acarbose and validamycin biosynthesis; Glycerolipid metabolism; Glycerophospholipid metabolism; alpha-Linolenic acid metabolism; Glyoxylate and dicarboxylate metabolism; Butanoate metabolism; Riboflavin metabolism; Pantothenate and CoA biosynthesis; Porphyrin metabolism; Terpenoid backbone biosynthesis; Carotenoid biosynthesis; Biosynthesis of various plant secondary metabolites; Biosynthesis of vancomycin group antibiotics
